A KEGG organism pathway
Organism: Saccharolobus solfataricus SULA (Prokaryotes > Archaea > Thermoproteota > Saccharolobus)
The steps and any description are KEGG's general ones. This genome's genes are matched to them by orthology.

Reaction sequence 1:
Step 1: D-Fructose 6-phosphate => D-Glucosamine 6-phosphate. L-Glutamine + D-Fructose 6-phosphate <=> L-Glutamate + D-Glucosamine 6-phosphate (R00768, EC 2.6.1.16). Catalysed by glutamine---fructose-6-phosphate transaminase (isomerizing): glmS (SULA_2256), glmS (SULA_1399).
Step 2: D-Glucosamine 6-phosphate <=> D-Galactosamine 6-phosphate (R12220, EC 5.1.3.42). Catalysed by D-glucosamine-6-phosphate 4-epimerase: SULA_0094.
Step 3: D-Galactosamine 6-phosphate <=> alpha-D-Galactosamine 1-phosphate (R12221, EC 5.4.2.13). Catalysed by phosphogalactosamine/phosphoglucosamine mutase: glmM (SULA_1224).
Step 4: alpha-D-Galactosamine 1-phosphate => N-Acetyl-alpha-D-galactosamine 1-phosphate. Acetyl-CoA + alpha-D-Galactosamine 1-phosphate <=> CoA + N-Acetyl-alpha-D-galactosamine 1-phosphate (R12242, EC 2.3.1.276). Catalysed by UDP-N-acetylglucosamine diphosphorylase / glucose-1-phosphate thymidylyltransferase / UDP-N-acetylgalactosamine diphosphorylase / glucosamine-1-phosphate N-acetyltransferase / galactosamine-1-phosphate N-acetyltransferase: SULA_1827.
Step 5: N-Acetyl-alpha-D-galactosamine 1-phosphate <=> UDP-N-acetyl-D-galactosamine. UTP + N-Acetyl-alpha-D-galactosamine 1-phosphate <=> Diphosphate + UDP-N-acetyl-D-galactosamine (R10183, EC 2.7.7.83). Catalysed by UDP-N-acetylglucosamine diphosphorylase / glucose-1-phosphate thymidylyltransferase / UDP-N-acetylgalactosamine diphosphorylase / glucosamine-1-phosphate N-acetyltransferase / galactosamine-1-phosphate N-acetyltransferase: SULA_1827.

Reaction sequence 2:
Step 1: D-Fructose 6-phosphate => D-Glucosamine 6-phosphate. Reaction R00768 (glmS), as in step 1 of reaction sequence 1.
Step 2: D-Glucosamine 6-phosphate <=> alpha-D-Glucosamine 1-phosphate. alpha-D-Glucosamine 1-phosphate <=> D-Glucosamine 6-phosphate (R02060, EC 5.4.2.10). Catalysed by phosphogalactosamine/phosphoglucosamine mutase: glmM.
Step 3: alpha-D-Glucosamine 1-phosphate => N-Acetyl-alpha-D-glucosamine 1-phosphate. Acetyl-CoA + alpha-D-Glucosamine 1-phosphate <=> CoA + N-Acetyl-alpha-D-glucosamine 1-phosphate (R05332, EC 2.3.1.157). Catalysed by UDP-N-acetylglucosamine diphosphorylase / glucose-1-phosphate thymidylyltransferase / UDP-N-acetylgalactosamine diphosphorylase / glucosamine-1-phosphate N-acetyltransferase / galactosamine-1-phosphate N-acetyltransferase: SULA_1827.
Step 4: N-Acetyl-alpha-D-glucosamine 1-phosphate => UDP-N-acetyl-alpha-D-glucosamine. UTP + N-Acetyl-alpha-D-glucosamine 1-phosphate <=> Diphosphate + UDP-N-acetyl-alpha-D-glucosamine (R00416, EC 2.7.7.23). Catalysed by UDP-N-acetylglucosamine diphosphorylase / glucose-1-phosphate thymidylyltransferase / UDP-N-acetylgalactosamine diphosphorylase / glucosamine-1-phosphate N-acetyltransferase / galactosamine-1-phosphate N-acetyltransferase: SULA_1827.

Reaction sequence 3:
Step 1: D-Fructose 6-phosphate <=> D-Mannose 6-phosphate. D-Mannose 6-phosphate <=> D-Fructose 6-phosphate (R00772, EC 5.3.1.8). Catalysed by glucose/mannose-6-phosphate isomerase: SULA_0094.
Step 2: D-Mannose 6-phosphate <=> D-Mannose 1-phosphate (R01818, EC 5.4.2.8). Catalysed by phosphomannomutase / phosphoglucomutase: glmM.
Step 3: D-Mannose 1-phosphate <=> GDP-mannose. GTP + D-Mannose 1-phosphate <=> Diphosphate + GDP-mannose (R00885, EC 2.7.7.13). Catalysed by mannose-1-phosphate guanylyltransferase: SULA_1336.

Further reactions:
* alpha-D-Glucose 6-phosphate <=> D-Glucose 1-phosphate. D-Glucose 1-phosphate <=> alpha-D-Glucose 6-phosphate (R00959, EC 5.4.2.2). Catalysed by phosphomannomutase / phosphoglucomutase: glmM.
* UDP-glucose <=> UDP-alpha-D-galactose (R00291, EC 5.1.3.2). Catalysed by UDP-glucose 4-epimerase: SULA_1179.
* alpha-D-Glucose 6-phosphate <=> beta-D-Fructose 6-phosphate (R02740, EC 5.3.1.9). Catalysed by glucose/mannose-6-phosphate isomerase: SULA_0094.
* alpha-D-Glucose 6-phosphate <=> D-Fructose 6-phosphate (R13199, EC 5.3.1.9). Catalysed by glucose/mannose-6-phosphate isomerase: SULA_0094.
* D-Glucose 1-phosphate => dTDP-glucose. dTTP + D-Glucose 1-phosphate <=> Diphosphate + dTDP-glucose (R02328, EC 2.7.7.24). Catalysed by UDP-N-acetylglucosamine diphosphorylase / glucose-1-phosphate thymidylyltransferase / UDP-N-acetylgalactosamine diphosphorylase / glucosamine-1-phosphate N-acetyltransferase / galactosamine-1-phosphate N-acetyltransferase: SULA_1827.
* UDP-glucose => UDP-6-sulfoquinovose. UDP-glucose + Sulfite <=> UDP-6-sulfoquinovose + H2O (R05775, EC 3.13.1.1). Catalysed by UDP-sulfoquinovose synthase: SULA_0388.

Other genes on the map:
* SULA_0826: gfo/Idh/MocA family oxidoreductase [K13020; EC 1.1.1.335]

Name of this pathway: Amino sugar and nucleotide sugar metabolism - Saccharolobus solfataricus SULA
KEGG pathway ssoa00520
Class: Metabolism > Glycan biosynthesis and metabolism

Modules complete in this genome:
* UDP-GlcNAc biosynthesis, prokaryotes, Fru-6P => UDP-GlcNAc (M00909)
* UDP-GalNAc biosynthesis, Fru-6P => UDP-GalNAc (M01002)
* GDP-Man biosynthesis, Fru-6P => GDP-Man (M01000)
